# One carbon pool by folate - Staphylococcus aureus CA-347 (MRSA)
KEGG pathway sauc00670
Organism: Staphylococcus aureus CA-347 (MRSA) (Prokaryotes > Bacteria > Bacilli > Staphylococcus)
Derived from the reference map by orthology, which does not show that the pathway is active here.
Class: Metabolism > Metabolism of cofactors and vitamins

C1-unit interconversion, prokaryotes (module M00140, complete in this genome):
1. Tetrahydrofolate <=> 5,10-Methylenetetrahydrofolate. 5,10-Methylenetetrahydrofolate + Glycine + H2O <=> Tetrahydrofolate + L-Serine (R00945, EC 2.1.2.1). Catalysed by glycine hydroxymethyltransferase: glyA (CA347_2192).
2. 5,10-Methylenetetrahydrofolate <=> 5,10-Methenyltetrahydrofolate. 5,10-Methylenetetrahydrofolate + NADP+ <=> 5,10-Methenyltetrahydrofolate + NADPH (R01220, EC 1.5.1.5). Catalysed by methylenetetrahydrofolate dehydrogenase (NADP+) / methenyltetrahydrofolate cyclohydrolase: folD (CA347_979).
3. 5,10-Methenyltetrahydrofolate <=> 10-Formyltetrahydrofolate. 5,10-Methenyltetrahydrofolate + H2O <=> 10-Formyltetrahydrofolate + H+ (R01655, EC 3.5.4.9). Catalysed by methylenetetrahydrofolate dehydrogenase (NADP+) / methenyltetrahydrofolate cyclohydrolase: folD.
4. 10-Formyltetrahydrofolate <=> Tetrahydrofolate. Tetrahydrofolate + Formate + ATP <=> ADP + Orthophosphate + 10-Formyltetrahydrofolate (R00943, EC 6.3.4.3). Catalysed by formate--tetrahydrofolate ligase: fhs (CA347_1722).

Betaine biosynthesis, choline => betaine (module M00555, complete in this genome):
1. Choline => Betaine aldehyde. Choline + Acceptor <=> Betaine aldehyde + Reduced acceptor (R01025, EC 1.1.99.1). Catalysed by choline dehydrogenase: betA (CA347_2688).
2. Betaine aldehyde => Betaine. Betaine aldehyde + NAD+ + H2O <=> Betaine + NADH + 2 H+ (R02565, EC 1.2.1.8). Catalysed by betaine-aldehyde dehydrogenase: betB (CA347_2689). Alternatively: Betaine aldehyde + NADP+ + H2O <=> Betaine + NADPH + 2 H+ (R02566, EC 1.2.1.8). Catalysed by betaine-aldehyde dehydrogenase: betB.

Further reactions:
* L-Cystathionine => L-Cysteine. L-Cystathionine + H2O <=> L-Cysteine + Ammonia + 2-Oxobutanoate (R01001, EC 4.4.1.1). Catalysed by cystathionine gamma-lyase / homocysteine desulfhydrase: mccB (CA347_454).
* L-Methionine => S-Adenosyl-L-methionine. Orthophosphate + Diphosphate + S-Adenosyl-L-methionine <=> ATP + L-Methionine + H2O (R00177, EC 2.5.1.6). Catalysed by S-adenosylmethionine synthetase: metK (CA347_1778).
* 5-Methyltetrahydrofolate <=> Tetrahydrofolate. 5-Methyltetrahydrofolate + L-Homocysteine <=> Tetrahydrofolate + L-Methionine (R00946, EC 2.1.1.13). Catalysed by methionine synthase / methylenetetrahydrofolate reductase (NADH): CA347_370.
* Tetrahydrofolate <=> 5,10-Methylenetetrahydrofolate. [Protein]-S8-aminomethyldihydrolipoyllysine + Tetrahydrofolate <=> Dihydrolipoylprotein + 5,10-Methylenetetrahydrofolate + Ammonia (R04125, EC 2.1.2.10). Catalysed by glycine cleavage system T protein (aminomethyltransferase): gcvT (CA347_1534).
* 5,10-Methylenetetrahydrofolate <=> Dihydrofolate. dUMP + 5,10-Methylenetetrahydrofolate <=> Dihydrofolate + dTMP (R02101, EC 2.1.1.45). Catalysed by thymidylate synthase: thyA (CA347_1365).
* Dihydrofolate <=> Tetrahydrofolate. Tetrahydrofolate + NAD+ <=> Dihydrofolate + NADH + H+ (R00936, EC 1.5.1.3). Catalysed by dihydrofolate reductase: folA (CA347_1364).
* Dihydrofolate <=> Tetrahydrofolate. Tetrahydrofolate + NADP+ <=> Dihydrofolate + NADPH + H+ (R00939, EC 1.5.1.3). Catalysed by dihydrofolate reductase: folA.
* 5,10-Methylenetetrahydrofolate => 5-Methyltetrahydrofolate. 5-Methyltetrahydrofolate + NAD+ <=> 5,10-Methylenetetrahydrofolate + NADH + H+ (R07168, EC 1.5.1.54). Catalysed by methionine synthase / methylenetetrahydrofolate reductase (NADH): CA347_370.
* 5,10-Methenyltetrahydrofolate => Folinic acid. Folinic acid <=> 5,10-Methenyltetrahydrofolate + H2O (R02300, EC 2.1.2.10). Catalysed by glycine cleavage system T protein (aminomethyltransferase): gcvT.
* Folinic acid => 5,10-Methenyltetrahydrofolate. ATP + Folinic acid + H+ <=> ADP + Orthophosphate + 5,10-Methenyltetrahydrofolate (R02301, EC 6.3.3.2). Catalysed by 5-formyltetrahydrofolate cyclo-ligase: CA347_1546.
* 5,10-Methenyltetrahydrofolate => Tetrahydrofolate. 5'-Phosphoribosylglycinamide + 5,10-Methenyltetrahydrofolate + H2O <=> 5'-Phosphoribosyl-N-formylglycinamide + Tetrahydrofolate (R04326, EC 2.1.2.2). Catalysed by phosphoribosylglycinamide formyltransferase 1: purN (CA347_988).
* 10-Formyltetrahydrofolate <=> Tetrahydrofolate. 10-Formyltetrahydrofolate + 5'-Phosphoribosylglycinamide <=> Tetrahydrofolate + 5'-Phosphoribosyl-N-formylglycinamide (R04325, EC 2.1.2.2). Catalysed by phosphoribosylglycinamide formyltransferase 1: purN.
* 10-Formyltetrahydrofolate <=> Tetrahydrofolate. 10-Formyltetrahydrofolate + 1-(5'-Phosphoribosyl)-5-amino-4-imidazolecarboxamide <=> Tetrahydrofolate + 1-(5'-Phosphoribosyl)-5-formamido-4-imidazolecarboxamide (R04560, EC 2.1.2.3). Catalysed by phosphoribosylaminoimidazolecarboxamide formyltransferase / IMP cyclohydrolase: purH (CA347_989).
* Folate => Tetrahydrofolate. Tetrahydrofolate + 2 NAD+ <=> Folate + 2 NADH + 2 H+ (R00937, EC 1.5.1.3). Catalysed by dihydrofolate reductase: folA.
* Folate => Tetrahydrofolate. Tetrahydrofolate + 2 NADP+ <=> Folate + 2 NADPH + 2 H+ (R00940, EC 1.5.1.3). Catalysed by dihydrofolate reductase: folA.
* Folate <=> Dihydrofolate. Dihydrofolate + NAD+ <=> Folate + NADH + H+ (R02235, EC 1.5.1.3). Catalysed by dihydrofolate reductase: folA.
* Folate <=> Dihydrofolate. Dihydrofolate + NADP+ <=> Folate + NADPH + H+ (R02236, EC 1.5.1.3). Catalysed by dihydrofolate reductase: folA.

Other genes on the map:
* lpdA (CA347_1011): dihydrolipoyl dehydrogenase [K00382; EC 1.8.1.4]
* lpdA (CA347_1516): dihydrolipoyl dehydrogenase [K00382; EC 1.8.1.4]
* CA347_1532: glycine cleavage system P protein (glycine dehydrogenase) subunit 2 [K00283; EC 1.4.4.2]
* CA347_1533: glycine cleavage system P protein (glycine dehydrogenase) subunit 1 [K00282; EC 1.4.4.2]
* gcvH (CA347_826): glycine cleavage system H protein [K02437]

Compounds on the reference map, across all species:
ATP; S-Adenosyl-L-methionine; S-Adenosyl-L-homocysteine; Glycine; L-Serine; L-Methionine; L-Cysteine; Tetrahydrofolate; Choline; 5,10-Methylenetetrahydrofolate; L-Homocysteine; Adenosine; Sarcosine; 10-Formyltetrahydrofolate; dTMP; dUMP; Dihydrofolate; 5-Methyltetrahydrofolate; 5,10-Methenyltetrahydrofolate; Folate; Betaine aldehyde; 5-Formiminotetrahydrofolate; Betaine; N,N-Dimethylglycine; L-Cystathionine; Folinic acid

Modules complete in this genome:
* Tetrahydrofolate biosynthesis, GTP => THF (M00126)
* C1-unit interconversion, prokaryotes (M00140)
* Betaine biosynthesis, choline => betaine (M00555)
* Glycine cleavage system (M00621)

Related pathways:
* Glycine, serine and threonine metabolism; Cysteine and methionine metabolism; Folate biosynthesis
